One subsystem of ModelinRefCondition_ahcys (SystemsBioinformatics/cbmpy), a genome-scale metabolic model of an organism or community that the file does not name: 7 reactions.
The model file names no subsystems; reactions are grouped by the subsystem or pathway that their identifiers have in BiGG, VMH, KEGG or MetaCyc, so a group may be only a fragment of its pathway.

1. isocitrate dehydrogenase (NADP)
   Nicotinamide adenine dinucleotide phosphate + Isocitrate → CO2 + Nicotinamide adenine dinucleotide phosphate - reduced + 2-Oxoglutarate  (cytosol)

2. 2 oxoglutarate decarboxylase, EC 4.1.1.71
   2-Oxoglutarate + H+ → CO2 + Succinic semialdehyde  (cytosol)

3. Succinate dehydrogenase, EC 1.3.5.1
   Succinate [cytosol] + Flavin adenine dinucleotide oxidized [cytosol] ⇌ FADH2 [extracellular space] + Fumarate [cytosol]

4. fumarase, EC 4.2.1.2
   H2O + Fumarate ⇌ L-Malate  (cytosol)

5. malate dehydrogenase, EC 1.1.1.299, 1.1.1.37
   Nicotinamide adenine dinucleotide + L-Malate ⇌ H+ + Nicotinamide adenine dinucleotide - reduced + Oxaloacetate  (cytosol)

6. citrate synthase, EC 2.3.3.1, 2.3.3.16, 2.3.3.3
   H2O + Acetyl-CoA + Oxaloacetate → H+ + Coenzyme A + Citrate  (cytosol)

7. succinyl-CoA synthetase (ADP-forming), EC 6.2.1.5
   ATP + Coenzyme A + Succinate ⇌ ADP + Phosphate + Succinyl-CoA  (cytosol)

Subsystem: Citric Acid Cycle